Deterministic (JonahRileyHuggins/SingleCell): Transport (part 3 of 3)
Organism: an organism or community that the file does not name
486 reactions.
The model file names no subsystems; reactions are grouped by the subsystem or pathway that their identifiers have in BiGG, VMH, KEGG or MetaCyc, so a group may be only a fragment of its pathway.

reaction | equation | compartment | EC | gene rule | PMID
vRP31_14 | cyt_prot_p_ERBB2__NRG1__ERBB4__PI3K2 [default_compartment] + cyt_lipid_PIP [cytoplasm] => cyt_mixed_p_ERBB2__NRG1__ERBB4__PI3K2__PIP [default_compartment] | several | - | - | -
vRP32_14 | cyt_mixed_p_ERBB2__NRG1__ERBB4__PI3K2__PIP [default_compartment] => cyt_prot_p_ERBB2__NRG1__ERBB4__PI3K2 [default_compartment] + cyt_lipid_PIP [cytoplasm] | several | - | - | -
vRP31_15 | cyt_prot_p_NRG1__ERBB4__EGFRvIII__PI3K2 [default_compartment] + cyt_lipid_PIP [cytoplasm] => cyt_mixed_p_NRG1__ERBB4__EGFRvIII__PI3K2__PIP [default_compartment] | several | - | - | -
vRP32_15 | cyt_mixed_p_NRG1__ERBB4__EGFRvIII__PI3K2__PIP [default_compartment] => cyt_prot_p_NRG1__ERBB4__EGFRvIII__PI3K2 [default_compartment] + cyt_lipid_PIP [cytoplasm] | several | - | - | -
vRP31_16 | cyt_prot_p_EGFR__NRG1__ERBB4__PI3K2 [default_compartment] + cyt_lipid_PIP [cytoplasm] => cyt_mixed_p_EGFR__NRG1__ERBB4__PI3K2__PIP [default_compartment] | several | - | - | -
vRP32_16 | cyt_mixed_p_EGFR__NRG1__ERBB4__PI3K2__PIP [default_compartment] => cyt_prot_p_EGFR__NRG1__ERBB4__PI3K2 [default_compartment] + cyt_lipid_PIP [cytoplasm] | several | - | - | -
vRP31_17 | cyt_prot_p_ERBB3__NRG1__ERBB4__PI3K2 [default_compartment] + cyt_lipid_PIP [cytoplasm] => cyt_mixed_p_ERBB3__NRG1__ERBB4__PI3K2__PIP [default_compartment] | several | - | - | -
vRP32_17 | cyt_mixed_p_ERBB3__NRG1__ERBB4__PI3K2__PIP [default_compartment] => cyt_prot_p_ERBB3__NRG1__ERBB4__PI3K2 [default_compartment] + cyt_lipid_PIP [cytoplasm] | several | - | - | -
vRP31_18 | cyt_prot_p_NRG1__ERBB4__ERBB4__PI3K2 [default_compartment] + cyt_lipid_PIP [cytoplasm] => cyt_mixed_p_NRG1__ERBB4__ERBB4__PI3K2__PIP [default_compartment] | several | - | - | -
vRP32_18 | cyt_mixed_p_NRG1__ERBB4__ERBB4__PI3K2__PIP [default_compartment] => cyt_prot_p_NRG1__ERBB4__ERBB4__PI3K2 [default_compartment] + cyt_lipid_PIP [cytoplasm] | several | - | - | -
vRP31_19 | cyt_prot_p_NRG1__ERBB4__NRG1__ERBB4__PI3K2 [default_compartment] + cyt_lipid_PIP [cytoplasm] => cyt_mixed_p_NRG1__ERBB4__NRG1__ERBB4__PI3K2__PIP [default_compartment] | several | - | - | -
vRP32_19 | cyt_mixed_p_NRG1__ERBB4__NRG1__ERBB4__PI3K2__PIP [default_compartment] => cyt_prot_p_NRG1__ERBB4__NRG1__ERBB4__PI3K2 [default_compartment] + cyt_lipid_PIP [cytoplasm] | several | - | - | -
vRP31_20 | cyt_prot_p_HGF__MET__MET__PI3K2 [default_compartment] + cyt_lipid_PIP [cytoplasm] => cyt_mixed_p_HGF__MET__MET__PI3K2__PIP [default_compartment] | several | - | - | -
vRP32_20 | cyt_mixed_p_HGF__MET__MET__PI3K2__PIP [default_compartment] => cyt_prot_p_HGF__MET__MET__PI3K2 [default_compartment] + cyt_lipid_PIP [cytoplasm] | several | - | - | -
vRP31_21 | cyt_prot_p_HGF__MET__HGF__MET__PI3K2 [default_compartment] + cyt_lipid_PIP [cytoplasm] => cyt_mixed_p_HGF__MET__HGF__MET__PI3K2__PIP [default_compartment] | several | - | - | -
vRP32_21 | cyt_mixed_p_HGF__MET__HGF__MET__PI3K2__PIP [default_compartment] => cyt_prot_p_HGF__MET__HGF__MET__PI3K2 [default_compartment] + cyt_lipid_PIP [cytoplasm] | several | - | - | -
vRP31_22 | cyt_prot_p_PDGFB__PDGFRB__PDGFB__PDGFRB__PI3K2 [default_compartment] + cyt_lipid_PIP [cytoplasm] => cyt_mixed_p_PDGFB__PDGFRB__PDGFB__PDGFRB__PI3K2__PIP [default_compartment] | several | - | - | -
vRP32_22 | cyt_mixed_p_PDGFB__PDGFRB__PDGFB__PDGFRB__PI3K2__PIP [default_compartment] => cyt_prot_p_PDGFB__PDGFRB__PDGFB__PDGFRB__PI3K2 [default_compartment] + cyt_lipid_PIP [cytoplasm] | several | - | - | -
vRP31_23 | cyt_prot_p_PDGFB__PDGFRB__PDGFRB__PI3K2 [default_compartment] + cyt_lipid_PIP [cytoplasm] => cyt_mixed_p_PDGFRB__PDGFRB__PDGFRB__PI3K2__PIP [default_compartment] | several | - | - | -
vRP32_23 | cyt_mixed_p_PDGFRB__PDGFRB__PDGFRB__PI3K2__PIP [default_compartment] => cyt_prot_p_PDGFB__PDGFRB__PDGFRB__PI3K2 [default_compartment] + cyt_lipid_PIP [cytoplasm] | several | - | - | -
vRP31_24 | cyt_prot_p_FGF__FGFR__FGF__FGFR__PI3K2 [default_compartment] + cyt_lipid_PIP [cytoplasm] => cyt_mixed_p_FGF__FGFR__FGF__FGFR__PI3K2__PIP [default_compartment] | several | - | - | -
vRP32_24 | cyt_mixed_p_FGF__FGFR__FGF__FGFR__PI3K2__PIP [default_compartment] => cyt_prot_p_FGF__FGFR__FGF__FGFR__PI3K2 [default_compartment] + cyt_lipid_PIP [cytoplasm] | several | - | - | -
vRP31_25 | cyt_prot_p_FGF__FGFR__FGFR__PI3K2 [default_compartment] + cyt_lipid_PIP [cytoplasm] => cyt_mixed_p_FGF__FGFR__FGFR__PI3K2__PIP [default_compartment] | several | - | - | -
vRP32_25 | cyt_mixed_p_FGF__FGFR__FGFR__PI3K2__PIP [default_compartment] => cyt_prot_p_FGF__FGFR__FGFR__PI3K2 [default_compartment] + cyt_lipid_PIP [cytoplasm] | several | - | - | -
vRP31_26 | cyt_prot_p_IGF__IGF1R__IGF1R__IRS__PI3K2 [default_compartment] + cyt_lipid_PIP [cytoplasm] => cyt_mixed_p_IGF__IGF1R__IGF1R__IRS__PI3K2__PIP [default_compartment] | several | - | - | -
vRP32_26 | cyt_mixed_p_IGF__IGF1R__IGF1R__IRS__PI3K2__PIP [default_compartment] => cyt_prot_p_IGF__IGF1R__IGF1R__IRS__PI3K2 [default_compartment] + cyt_lipid_PIP [cytoplasm] | several | - | - | -
vRP31_27 | cyt_prot_p_INS__INSR__INSR__IRS__PI3K2 [default_compartment] + cyt_lipid_PIP [cytoplasm] => cyt_mixed_p_INS__INSR__INSR__IRS__PI3K2__PIP [default_compartment] | several | - | - | -
vRP32_27 | cyt_mixed_p_INS__INSR__INSR__IRS__PI3K2__PIP [default_compartment] => cyt_prot_p_INS__INSR__INSR__IRS__PI3K2 [default_compartment] + cyt_lipid_PIP [cytoplasm] | several | - | - | -
vRP31_28 | cyt_prot_p_IGF__IGF1R__IGF1R__IGF__IRS__PI3K2 [default_compartment] + cyt_lipid_PIP [cytoplasm] => cyt_mixed_p_IGF__IGF1R__IGF1R__IGF__IRS__PI3K2__PIP [default_compartment] | several | - | - | -
vRP32_28 | cyt_mixed_p_IGF__IGF1R__IGF1R__IGF__IRS__PI3K2__PIP [default_compartment] => cyt_prot_p_IGF__IGF1R__IGF1R__IGF__IRS__PI3K2 [default_compartment] + cyt_lipid_PIP [cytoplasm] | several | - | - | -
vRP33_28 | cyt_mixed_p_IGF__IGF1R__IGF1R__IGF__IRS__PI3K2__PIP [default_compartment] => cyt_prot_p_IGF__IGF1R__IGF1R__IGF__IRS__PI3K2 [default_compartment] + cyt_lipid_PtdIns3P [cytoplasm] | several | - | - | -
vRP33_27 | cyt_mixed_p_INS__INSR__INSR__IRS__PI3K2__PIP [default_compartment] => cyt_prot_p_INS__INSR__INSR__IRS__PI3K2 [default_compartment] + cyt_lipid_PtdIns3P [cytoplasm] | several | - | - | -
vRP33_26 | cyt_mixed_p_IGF__IGF1R__IGF1R__IRS__PI3K2__PIP [default_compartment] => cyt_prot_p_IGF__IGF1R__IGF1R__IRS__PI3K2 [default_compartment] + cyt_lipid_PtdIns3P [cytoplasm] | several | - | - | -
vRP33_25 | cyt_mixed_p_FGF__FGFR__FGFR__PI3K2__PIP [default_compartment] => cyt_prot_p_FGF__FGFR__FGFR__PI3K2 [default_compartment] + cyt_lipid_PtdIns3P [cytoplasm] | several | - | - | -
vRP33_24 | cyt_mixed_p_FGF__FGFR__FGF__FGFR__PI3K2__PIP [default_compartment] => cyt_prot_p_FGF__FGFR__FGF__FGFR__PI3K2 [default_compartment] + cyt_lipid_PtdIns3P [cytoplasm] | several | - | - | -
vRP33_23 | cyt_mixed_p_PDGFRB__PDGFRB__PDGFRB__PI3K2__PIP [default_compartment] => cyt_prot_p_PDGFB__PDGFRB__PDGFRB__PI3K2 [default_compartment] + cyt_lipid_PtdIns3P [cytoplasm] | several | - | - | -
vRP33_22 | cyt_mixed_p_PDGFB__PDGFRB__PDGFB__PDGFRB__PI3K2__PIP [default_compartment] => cyt_prot_p_PDGFB__PDGFRB__PDGFB__PDGFRB__PI3K2 [default_compartment] + cyt_lipid_PtdIns3P [cytoplasm] | several | - | - | -
vRP33_21 | cyt_mixed_p_HGF__MET__HGF__MET__PI3K2__PIP [default_compartment] => cyt_prot_p_HGF__MET__HGF__MET__PI3K2 [default_compartment] + cyt_lipid_PtdIns3P [cytoplasm] | several | - | - | -
vRP33_20 | cyt_mixed_p_HGF__MET__MET__PI3K2__PIP [default_compartment] => cyt_prot_p_HGF__MET__MET__PI3K2 [default_compartment] + cyt_lipid_PtdIns3P [cytoplasm] | several | - | - | -
vRP33_19 | cyt_mixed_p_NRG1__ERBB4__NRG1__ERBB4__PI3K2__PIP [default_compartment] => cyt_prot_p_NRG1__ERBB4__NRG1__ERBB4__PI3K2 [default_compartment] + cyt_lipid_PtdIns3P [cytoplasm] | several | - | - | -
vRP33_18 | cyt_mixed_p_NRG1__ERBB4__ERBB4__PI3K2__PIP [default_compartment] => cyt_prot_p_NRG1__ERBB4__ERBB4__PI3K2 [default_compartment] + cyt_lipid_PtdIns3P [cytoplasm] | several | - | - | -
vRP33_17 | cyt_mixed_p_ERBB3__NRG1__ERBB4__PI3K2__PIP [default_compartment] => cyt_prot_p_ERBB3__NRG1__ERBB4__PI3K2 [default_compartment] + cyt_lipid_PtdIns3P [cytoplasm] | several | - | - | -
vRP33_16 | cyt_mixed_p_EGFR__NRG1__ERBB4__PI3K2__PIP [default_compartment] => cyt_prot_p_EGFR__NRG1__ERBB4__PI3K2 [default_compartment] + cyt_lipid_PtdIns3P [cytoplasm] | several | - | - | -
vRP33_15 | cyt_mixed_p_NRG1__ERBB4__EGFRvIII__PI3K2__PIP [default_compartment] => cyt_prot_p_NRG1__ERBB4__EGFRvIII__PI3K2 [default_compartment] + cyt_lipid_PtdIns3P [cytoplasm] | several | - | - | -
vRP33_14 | cyt_mixed_p_ERBB2__NRG1__ERBB4__PI3K2__PIP [default_compartment] => cyt_prot_p_ERBB2__NRG1__ERBB4__PI3K2 [default_compartment] + cyt_lipid_PtdIns3P [cytoplasm] | several | - | - | -
vRP33_13 | cyt_mixed_p_NRG1__ERBB3__NRG1__ERBB4__PI3K2__PIP [default_compartment] => cyt_prot_p_NRG1__ERBB3__NRG1__ERBB4__PI3K2 [default_compartment] + cyt_lipid_PtdIns3P [cytoplasm] | several | - | - | -
vRP33_12 | cyt_mixed_p_NRG1__ERBB3__ERBB4__PI3K2__PIP [default_compartment] => cyt_prot_p_NRG1__ERBB3__ERBB4__PI3K2 [default_compartment] + cyt_lipid_PtdIns3P [cytoplasm] | several | - | - | -
vRP33_11 | cyt_mixed_p_EGFR__NRG1__ERBB3__PI3K2__PIP [default_compartment] => cyt_prot_p_EGFR__NRG1__ERBB3__PI3K2 [default_compartment] + cyt_lipid_PtdIns3P [cytoplasm] | several | - | - | -
vRP33_10 | cyt_mixed_p_NRG1__ERBB3__EGFRvIII__PI3K2__PIP [default_compartment] => cyt_prot_p_NRG1__ERBB3__EGFRvIII__PI3K2 [default_compartment] + cyt_lipid_PtdIns3P [cytoplasm] | several | - | - | -
vRP33_9 | cyt_mixed_p_ERBB2__NRG1__ERBB3__PI3K2__PIP [default_compartment] => cyt_prot_p_ERBB2__NRG1__ERBB3__PI3K2 [default_compartment] + cyt_lipid_PtdIns3P [cytoplasm] | several | - | - | -
vRP33_8 | cyt_mixed_p_EGF__EGFR__NRG1__ERBB4__PI3K2__PIP [default_compartment] => cyt_prot_p_EGF__EGFR__NRG1__ERBB4__PI3K2 [default_compartment] + cyt_lipid_PtdIns3P [cytoplasm] | several | - | - | -
vRP33_7 | cyt_mixed_p_EGF__EGFR__ERBB4__PI3K2__PIP [default_compartment] => cyt_prot_p_EGF__EGFR__ERBB4__PI3K2 [default_compartment] + cyt_lipid_PtdIns3P [cytoplasm] | several | - | - | -
vRP33_6 | cyt_mixed_p_EGF__EGFR__NRG1__ERBB3__PI3K2__PIP [default_compartment] => cyt_prot_p_EGF__EGFR__NRG1__ERBB3__PI3K2 [default_compartment] + cyt_lipid_PtdIns3P [cytoplasm] | several | - | - | -
vRP33_5 | cyt_mixed_p_EGF__EGFR__ERBB3__PI3K2__PIP [default_compartment] => cyt_prot_p_EGF__EGFR__ERBB3__PI3K2 [default_compartment] + cyt_lipid_PtdIns3P [cytoplasm] | several | - | - | -
vRP33_4 | cyt_mixed_p_EGF__EGFR__EGF__EGFR__PI3K2__PIP [default_compartment] => cyt_prot_p_EGF__EGFR__EGF__EGFR__PI3K2 [default_compartment] + cyt_lipid_PtdIns3P [cytoplasm] | several | - | - | -
vRP33_3 | pEE1E1_PI3K2_PIP [default_compartment] => cyt_prot_p_EGF__EGFR__EGFR__PI3K2 [default_compartment] + cyt_lipid_PtdIns3P [cytoplasm] | several | - | - | -
vRP33_2 | cyt_mixed_p_EGF__EGFR__EGFRvIII__PI3K2__PIP [default_compartment] => cyt_prot_p_EGF__EGFR__EGFRvIII__PI3K2 [default_compartment] + cyt_lipid_PtdIns3P [cytoplasm] | several | - | - | -
vRP33_1 | cyt_mixed_p_EGF__EGFR__ERBB2__PI3K2__PIP [default_compartment] => cyt_prot_p_EGF__EGFR__ERBB2__PI3K2 [default_compartment] + cyt_lipid_PtdIns3P [cytoplasm] | several | - | - | -
vRP33_29 | cyt_mixed_p_INS__INSR__INSR__INS__IRS__PI3K2__PIP [default_compartment] => cyt_prot_p_INS__INSR__INSR__INS__IRS__PI3K2 [default_compartment] + cyt_lipid_PtdIns3P [cytoplasm] | several | - | - | -
vRP34_6 | cyt_prot_p_INS__IGF__IGF1R__IGF1R__IGF__IRS [default_compartment] => cyt_prot_p_IGF__IGF1R__IGF1R__IGF [cytoplasm] + cyt_prot_IRS [cytoplasm] | several | - | - | -
vRP34_5 | cyt_prot_p_IGF__IGF1R__IGF1R__IGF [cytoplasm] + cyt_prot_IRS [cytoplasm] => cyt_prot_p_INS__IGF__IGF1R__IGF1R__IGF__IRS [default_compartment] | several | - | - | -
vRP2_22 | cyt_prot_p_PDGFB__PDGFRB__PDGFB__PDGFB [default_compartment] => cyt_prot_PDGFB__PDGFRB__PDGFB__PDGFRB [cytoplasm] | several | - | - | -
vR85 | cyt_prot_PDGFB__PDGFRB__PDGFB__PDGFRB [cytoplasm] => ext_prot_PDGFB [extracellular] + cyt_prot_PDGFB__PDGFRB__PDGFRB [cytoplasm] | several | - | - | -
vR81 | ext_prot_PDGFB [extracellular] + cyt_prot_PDGFRB [cytoplasm] => cyt_prot_PDGFB__PDGFRB [cytoplasm] | several | - | - | -
vR82 | cyt_prot_PDGFB__PDGFRB [cytoplasm] => ext_prot_PDGFB [extracellular] + cyt_prot_PDGFRB [cytoplasm] | several | - | - | -
vRP1_22 | cyt_prot_PDGFB__PDGFRB__PDGFB__PDGFRB [cytoplasm] => cyt_prot_p_PDGFB__PDGFRB__PDGFB__PDGFB [default_compartment] | several | - | - | -
vRP5_22 | cyt_prot_p_PDGFB__PDGFRB__PDGFB__PDGFB [default_compartment] => cyt_prot_in_p_PDGFB__PDGFRB__PDGFB__PDGFRB [cytoplasm] | several | - | - | -
vR87 | ext_prot_FGF [extracellular] + cyt_prot_FGFR [cytoplasm] => cyt_prot_FGF__FGFR [cytoplasm] | several | - | - | -
vR88 | cyt_prot_FGF__FGFR [cytoplasm] => ext_prot_FGF [extracellular] + cyt_prot_FGFR [cytoplasm] | several | - | - | -
vP50 | cyt_prot_RAF1 [cytoplasm] + cyt_prot_p_p_MAPK [default_compartment] => cyt_prot_RAF1__p_p_MAPK [default_compartment] | several | - | - | -
vP51 | cyt_prot_RAF1__p_p_MAPK [default_compartment] => cyt_prot_RAF1 [cytoplasm] + cyt_prot_p_p_MAPK [default_compartment] | several | - | - | -
vP60 | cyt_prot_NF1 [cytoplasm] + cyt_prot_p_p_MAPK [default_compartment] => cyt_prot_NF1__p_p_MAPK [default_compartment] | several | - | - | -
vP61 | cyt_prot_NF1__p_p_MAPK [default_compartment] => cyt_prot_NF1 [cytoplasm] + cyt_prot_p_p_MAPK [default_compartment] | several | - | - | -
vP70 | cyt_prot_RPS6KA [cytoplasm] + cyt_prot_p_p_MAPK [default_compartment] => cyt_prot_RPS6KA__p_p_MAPK [default_compartment] | several | - | - | -
vP71 | cyt_prot_RPS6KA__p_p_MAPK [default_compartment] => cyt_prot_RPS6KA [cytoplasm] + cyt_prot_p_p_MAPK [default_compartment] | several | - | - | -
vP137 | cyt_prot_TSC2 [cytoplasm] + cyt_prot_p_p_MAPK [default_compartment] => TSC2_ppERK [default_compartment] | several | - | - | -
vP138 | TSC2_ppERK [default_compartment] => cyt_prot_TSC2 [cytoplasm] + cyt_prot_p_p_MAPK [default_compartment] | several | - | - | -
vPA1 | cyt_prot_BCL2L11 [cytoplasm] + cyt_prot_p_p_MAPK [default_compartment] => cyt_prot_p_p_MAPK__BCL2L11 [default_compartment] | several | - | - | -
vPA2 | cyt_prot_p_p_MAPK__BCL2L11 [default_compartment] => cyt_prot_BCL2L11 [cytoplasm] + cyt_prot_p_p_MAPK [default_compartment] | several | - | - | -
vPA8 | cyt_prot_BAD [cytoplasm] + cyt_prot_p_p_MAPK [default_compartment] => cyt_prot_p_p_MAPK__BAD [default_compartment] | several | - | - | -
vPA9 | cyt_prot_p_p_MAPK__BAD [default_compartment] => cyt_prot_BAD [cytoplasm] + cyt_prot_p_p_MAPK [default_compartment] | several | - | - | -
vPA10 | cyt_prot_p_p_MAPK__BAD [default_compartment] => cyt_prot_p_BAD [cytoplasm] + cyt_prot_p_p_MAPK [default_compartment] | several | - | - | -
vPA3 | cyt_prot_p_p_MAPK__BCL2L11 [default_compartment] => cyt_prot_p_BCL2L11 [cytoplasm] + cyt_prot_p_p_MAPK [default_compartment] | several | - | - | -
vP139 | TSC2_ppERK [default_compartment] => cyt_prot_p_TSC2 [cytoplasm] + cyt_prot_p_p_MAPK [default_compartment] | several | - | - | -
vP72 | cyt_prot_RPS6KA__p_p_MAPK [default_compartment] => cyt_prot_p_RPS6KA [cytoplasm] + cyt_prot_p_p_MAPK [default_compartment] | several | - | - | -
vP80 | cyt_prot_p_RPS6KA [cytoplasm] => nuc_prot_p_RPS6KA [nucleus] | several | - | - | -
vP45 | nuc_prot_p_RPS6KA [nucleus] => cyt_prot_p_RPS6KA [cytoplasm] | several | - | - | -
vP62 | cyt_prot_NF1__p_p_MAPK [default_compartment] => cyt_prot_p_NF1 [cytoplasm] + cyt_prot_p_p_MAPK [default_compartment] | several | - | - | -
vP52 | cyt_prot_RAF1__p_p_MAPK [default_compartment] => cyt_prot_p_RAF1 [cytoplasm] + cyt_prot_p_p_MAPK [default_compartment] | several | - | - | -
vP48 | cyt_prot_GRB2__SOS1__p_p_MAPK [default_compartment] => cyt_prot_GRB2__p_SOS1 [cytoplasm] + cyt_prot_p_p_MAPK [default_compartment] | several | - | - | -
vR70 | cyt_prot_p_ERBB2 [default_compartment] => cyt_prot_ERBB2 [cytoplasm] | several | - | - | -
vR72 | cyt_prot_p_ERBB4 [default_compartment] => cyt_prot_ERBB4 [cytoplasm] | several | - | - | -
vP15 | cyt_mixed_MAP2K__RAS__GTP__RAF1__RAF1 [cytoplasm] => cyt_prot_p_MAP2K [default_compartment] + cyt_mixed__RAS__GTP__RAF1__RAF1 [cytoplasm] | several | - | - | -
vP16 | cyt_prot_p_MAP2K [default_compartment] + cyt_mixed__RAS__GTP__RAF1__RAF1 [cytoplasm] => cyt_mixed_p_MAP2K__RAS__GTP__CRAF__CRAF [default_compartment] | several | - | - | -
vP17 | cyt_mixed_p_MAP2K__RAS__GTP__CRAF__CRAF [default_compartment] => cyt_prot_p_MAP2K [default_compartment] + cyt_mixed__RAS__GTP__RAF1__RAF1 [cytoplasm] | several | - | - | -
vP22 | cyt_prot_p_MAP2K [default_compartment] + cyt_mixed__RAS__GTP__BRAF__BRAF [cytoplasm] => cyt_mixed_p_MAP2K__RAS__GTP__BRAF__BRAF [default_compartment] | several | - | - | -
vP23 | cyt_mixed_p_MAP2K__RAS__GTP__BRAF__BRAF [default_compartment] => cyt_prot_p_MAP2K [default_compartment] + cyt_mixed__RAS__GTP__BRAF__BRAF [cytoplasm] | several | - | - | -
vP28 | cyt_mixed_RAS__GTP__RAF1__BRAF [cytoplasm] + cyt_prot_p_MAP2K [default_compartment] => cyt_mixed_p_MAP2K__RAS__GTP__RAF1__BRAF [default_compartment] | several | - | - | -
vP29 | cyt_mixed_p_MAP2K__RAS__GTP__RAF1__BRAF [default_compartment] => cyt_mixed_RAS__GTP__RAF1__BRAF [cytoplasm] + cyt_prot_p_MAP2K [default_compartment] | several | - | - | -
vP31 | cyt_prot_p_MAP2K [default_compartment] => cyt_prot_MAP2K [cytoplasm] | several | - | - | -
vP30 | cyt_mixed_p_MAP2K__RAS__GTP__RAF1__BRAF [default_compartment] => cyt_mixed_RAS__GTP__RAF1__BRAF [cytoplasm] + cyt_prot_p_p_MAP2K [default_compartment] | several | - | - | -
vP33 | cyt_prot_p_p_MAP2K [default_compartment] + cyt_prot_MAPK [cytoplasm] => cyt_prot_MAPK__p_p_MAP2K [default_compartment] | several | - | - | -
vP34 | cyt_prot_MAPK__p_p_MAP2K [default_compartment] => cyt_prot_p_p_MAP2K [default_compartment] + cyt_prot_MAPK [cytoplasm] | several | - | - | -
vP24 | cyt_mixed_p_MAP2K__RAS__GTP__BRAF__BRAF [default_compartment] => cyt_prot_p_p_MAP2K [default_compartment] + cyt_mixed__RAS__GTP__BRAF__BRAF [cytoplasm] | several | - | - | -
vP18 | cyt_mixed_p_MAP2K__RAS__GTP__CRAF__CRAF [default_compartment] => cyt_prot_p_p_MAP2K [default_compartment] + cyt_mixed__RAS__GTP__RAF1__RAF1 [cytoplasm] | several | - | - | -
vP21 | cyt_mixed__MAP2K__RAS__GTP__BRAF__BRAF [cytoplasm] => cyt_prot_p_MAP2K [default_compartment] + cyt_mixed__RAS__GTP__BRAF__BRAF [cytoplasm] | several | - | - | -
vP27 | cyt_mixed_MAP2K__RAS__GTP__RAF1__BRAF [cytoplasm] => cyt_mixed_RAS__GTP__RAF1__BRAF [cytoplasm] + cyt_prot_p_MAP2K [default_compartment] | several | - | - | -
vP68 | cyt_prot_p_p_MAPK__DUSP6 [default_compartment] => cyt_prot_DUSP6 [cytoplasm] + cyt_prot_p_p_MAPK [default_compartment] | several | - | - | -
vP64 | cyt_prot_DUSP6 [cytoplasm] + cyt_prot_p_MAPK [default_compartment] => cyt_prot_p_MAPK__DUSP6 [default_compartment] | several | - | - | -
vP65 | cyt_prot_p_MAPK__DUSP6 [default_compartment] => cyt_prot_DUSP6 [cytoplasm] + cyt_prot_p_MAPK [default_compartment] | several | - | - | -
vP175 | cyt_prot_p_MAPK [default_compartment] => cyt_prot_MAPK [cytoplasm] | several | - | - | -
vP66 | cyt_prot_p_MAPK__DUSP6 [default_compartment] => cyt_prot_DUSP6 [cytoplasm] + cyt_prot_MAPK [cytoplasm] | several | - | - | -
vP69 | cyt_prot_p_p_MAPK__DUSP6 [default_compartment] => cyt_prot_DUSP6 [cytoplasm] + cyt_prot_p_MAPK [default_compartment] | several | - | - | -
vI16 | cyt_prot_p_STAT1__p_STAT1 [cytoplasm] => nuc_prot_p_STAT1__p_STAT1 [nucleus] | several | - | - | -
vI23 | nuc_prot_STAT1 [nucleus] => cyt_prot_STAT1 [cytoplasm] | several | - | - | -
vA1 | ext_prot_TNFSF10 [extracellular] + cyt_prot_TNFRSF10 [cytoplasm] => cyt_prot_TNFSF10__TNFRSF10 [cytoplasm] | several | - | - | -
vA2 | cyt_prot_TNFSF10__TNFRSF10 [cytoplasm] => ext_prot_TNFSF10 [extracellular] + cyt_prot_TNFRSF10 [cytoplasm] | several | - | - | -
vA34 | cyt_prot_a_BAX [cytoplasm] => mit_prot_a_BAX [mitochondria] | several | - | - | -
vA35 | mit_prot_a_BAX [mitochondria] => cyt_prot_a_BAX [cytoplasm] | several | - | - | -
vA55 | mit_prot_CYC1 [mitochondria] => cyt_prot_CYC1 [cytoplasm] | several | - | - | -
vA56 | cyt_prot_CYC1 [cytoplasm] => mit_prot_CYC1 [mitochondria] | several | - | - | -
vA65 | mit_prot_DIABLO [mitochondria] => cyt_prot_DIABLO [cytoplasm] | several | - | - | -
vA66 | cyt_prot_DIABLO [cytoplasm] => mit_prot_DIABLO [mitochondria] | several | - | - | -
vA85 | cyt_prot_BCL2 [cytoplasm] => mit_prot_BCL2 [mitochondria] | several | - | - | -
vA86 | mit_prot_BCL2 [mitochondria] => cyt_prot_BCL2 [cytoplasm] | several | - | - | -
vR73 | ext_prot_HGF [extracellular] + cyt_prot_MET [cytoplasm] => cyt_prot_HGF__MET [cytoplasm] | several | - | - | -
vR74 | cyt_prot_HGF__MET [cytoplasm] => ext_prot_HGF [extracellular] + cyt_prot_MET [cytoplasm] | several | - | - | -
vR77 | ext_prot_HGF [extracellular] + cyt_prot_HGF__MET__MET [cytoplasm] => cyt_prot_HGF__MET__HGF__MET [cytoplasm] | several | - | - | -
vR78 | cyt_prot_HGF__MET__HGF__MET [cytoplasm] => ext_prot_HGF [extracellular] + cyt_prot_HGF__MET__MET [cytoplasm] | several | - | - | -
vR146 | cyt_prot_HGF__MET__MET [cytoplasm] => ext_prot_HGF [extracellular] + cyt_prot_MET__MET [cytoplasm] | several | - | - | -
vR145 | ext_prot_HGF [extracellular] + cyt_prot_MET__MET [cytoplasm] => cyt_prot_HGF__MET__MET [cytoplasm] | several | - | - | -
vR151 | ext_prot_IGF [extracellular] + cyt_prot_IGF1R__IGF1R [cytoplasm] => cyt_prot_IGF__IGF1R__IGF1R [cytoplasm] | several | - | - | -
vR152 | cyt_prot_IGF__IGF1R__IGF1R [cytoplasm] => ext_prot_IGF [extracellular] + cyt_prot_IGF1R__IGF1R [cytoplasm] | several | - | - | -
vR153 | ext_prot_IGF [extracellular] + cyt_prot_IGF__IGF1R__IGF1R [cytoplasm] => cyt_prot_IGF__IGF1R__IGF__IGF1R [cytoplasm] | several | - | - | -
vR154 | cyt_prot_IGF__IGF1R__IGF__IGF1R [cytoplasm] => ext_prot_IGF [extracellular] + cyt_prot_IGF__IGF1R__IGF1R [cytoplasm] | several | - | - | -
vR155 | ext_prot_INS [extracellular] + cyt_prot_INSR__INSR [cytoplasm] => cyt_prot_INS__INSR__INSR [cytoplasm] | several | - | - | -
vR156 | cyt_prot_INS__INSR__INSR [cytoplasm] => ext_prot_INS [extracellular] + cyt_prot_INSR__INSR [cytoplasm] | several | - | - | -
vR157 | ext_prot_INS [extracellular] + cyt_prot_INS__INSR__INSR [cytoplasm] => cyt_prot_INS__INSR__INS__INSR [cytoplasm] | several | - | - | -
vR158 | cyt_prot_INS__INSR__INS__INSR [cytoplasm] => ext_prot_INS [extracellular] + cyt_prot_INS__INSR__INSR [cytoplasm] | several | - | - | -
vRP6_28 | cyt_prot_in_p_IGF__IGF1R__IGF1R__IGF [cytoplasm] => cyt_prot_in_IGF__ILGFR1__ILGFR1__IGF [default_compartment] | several | - | - | -
vRP7_28 | cyt_prot_in_IGF__ILGFR1__ILGFR1__IGF [default_compartment] => cyt_prot_in_p_IGF__IGF1R__IGF1R__IGF [cytoplasm] | several | - | - | -
vRP8_28 | cyt_prot_in_IGF__ILGFR1__ILGFR1__IGF [default_compartment] => cyt_prot_IGF__IGF1R__IGF__IGF1R [cytoplasm] | several | - | - | -
vRP6_29 | cyt_prot_in_p_INS__INSR__INSR__INS [cytoplasm] => cyt_prot_in_INSR__INSR__INS [default_compartment] | several | - | - | -
vRP7_29 | cyt_prot_in_INSR__INSR__INS [default_compartment] => cyt_prot_in_p_INS__INSR__INSR__INS [cytoplasm] | several | - | - | -
vRP8_29 | cyt_prot_in_INSR__INSR__INS [default_compartment] => cyt_prot_INS__INSR__INS__INSR [cytoplasm] | several | - | - | -
vRP22_24 | cyt_prot_p_FGF__FGFR__FGF__FGFR__GRB2__SOS1 [cytoplasm] + cyt_mixed_RAS__GDP [cytoplasm] => pFFrFFr_G2_SOS_RasD [default_compartment] | several | - | - | -
vRP23_24 | pFFrFFr_G2_SOS_RasD [default_compartment] => cyt_prot_p_FGF__FGFR__FGF__FGFR__GRB2__SOS1 [cytoplasm] + cyt_mixed_RAS__GDP [cytoplasm] | several | - | - | -
vRP24_24 | pFFrFFr_G2_SOS_RasD [default_compartment] => cyt_prot_p_FGF__FGFR__FGF__FGFR__GRB2__SOS1 [cytoplasm] + cyt_mixed_RAS__GTP [cytoplasm] | several | - | - | -
vP39 | nuc_prot_p_p_MAPK [default_compartment] + nuc_prot_DUSP1 [nucleus] => nuc_prot_p_p_MAPK__DUSP1 [default_compartment] | several | - | - | -
vP40 | nuc_prot_p_p_MAPK__DUSP1 [default_compartment] => nuc_prot_p_p_MAPK [default_compartment] + nuc_prot_DUSP1 [nucleus] | several | - | - | -
vP76 | nuc_prot_p_p_MAPK [default_compartment] + nuc_prot_p_DUSP1 [nucleus] => cyt_prot_p_p_MAPK__p_DUSP1 [default_compartment] | several | - | - | -
vP77 | cyt_prot_p_p_MAPK__p_DUSP1 [default_compartment] => nuc_prot_p_p_MAPK [default_compartment] + nuc_prot_p_DUSP1 [nucleus] | several | - | - | -
vP90 | nuc_prot_p_p_MAPK [default_compartment] + nuc_prot_FOS [nucleus] => nuc_prot_FOS__p_p_MAPK [default_compartment] | several | - | - | -
vP91 | nuc_prot_FOS__p_p_MAPK [default_compartment] => nuc_prot_p_p_MAPK [default_compartment] + nuc_prot_FOS [nucleus] | several | - | - | -
vP177 | nuc_prot_p_p_MAPK [default_compartment] => nuc_prot_MAPK [nucleus] | several | - | - | -
vP75 | nuc_prot_MAPK [nucleus] => nuc_prot_p_p_MAPK [default_compartment] | several | - | - | -
vP79 | nuc_prot_MAPK [nucleus] => cyt_prot_MAPK [cytoplasm] | several | - | - | -
vP92 | nuc_prot_FOS__p_p_MAPK [default_compartment] => nuc_prot_p_p_MAPK [default_compartment] + nuc_prot_p_FOS [nucleus] | several | - | - | -
vP78 | cyt_prot_p_p_MAPK__p_DUSP1 [default_compartment] => nuc_prot_MAPK [nucleus] + nuc_prot_p_DUSP1 [nucleus] | several | - | - | -
vP41 | nuc_prot_p_p_MAPK__DUSP1 [default_compartment] => nuc_prot_MAPK [nucleus] + nuc_prot_DUSP1 [nucleus] | several | - | - | -
vP86 | nuc_prot_p_p_MAPK__DUSP1 [default_compartment] => nuc_prot_p_p_MAPK [default_compartment] + nuc_prot_p_DUSP1 [nucleus] | several | - | - | -
vP132 | cyt_prot_CTNNB1 [cytoplasm] => nuc_prot_CTNNB1 [nucleus] | several | - | - | -
vP133 | nuc_prot_CTNNB1 [nucleus] => cyt_prot_CTNNB1 [cytoplasm] | several | - | - | -
vP181 | cyt_prot_FOXO3 [cytoplasm] => nuc_prot_FOXO3 [nucleus] | several | - | - | -
vP182 | nuc_prot_FOXO3 [nucleus] => cyt_prot_FOXO3 [cytoplasm] | several | - | - | -
vP189 | cyt_prot_AKT [cytoplasm] + cyt_prot_i_AKT [default_compartment] => cyt_prot_i_AKT__AKT [default_compartment] | several | - | - | -
vP190 | cyt_prot_i_AKT__AKT [default_compartment] => cyt_prot_AKT [cytoplasm] + cyt_prot_i_AKT [default_compartment] | several | - | - | -
vDP1 | nuc_prot_MDM2 [nucleus] + cyt_prot_p_p_AKT [cytoplasm] => nuc_prot_p_p_AKT__MDM2 [nucleus] | several | - | - | -
vDP2 | nuc_prot_p_p_AKT__MDM2 [nucleus] => nuc_prot_MDM2 [nucleus] + cyt_prot_p_p_AKT [cytoplasm] | several | - | - | -
vDP3 | nuc_prot_p_p_AKT__MDM2 [nucleus] => nuc_prot_p_MDM2 [nucleus] + cyt_prot_p_p_AKT [cytoplasm] | several | - | - | -
vI2 | cyt_prot_IFNGR__JAK [cytoplasm] + ext_prot_IFNG [extracellular] => cyt_prot_IFNG__IFNGR__JAK [cytoplasm] | several | - | - | -
vI2r | cyt_prot_IFNG__IFNGR__JAK [cytoplasm] => cyt_prot_IFNGR__JAK [cytoplasm] + ext_prot_IFNG [extracellular] | several | - | - | -
vI45 | cyt_prot_IFNGR [cytoplasm] + ext_prot_IFNG [extracellular] => cyt_prot_IFNG__INFGR [cytoplasm] | several | - | - | -
vI45r | cyt_prot_IFNG__INFGR [cytoplasm] => cyt_prot_IFNGR [cytoplasm] + ext_prot_IFNG [extracellular] | several | - | - | -